PlantCoreMetabolism v2.0.0 (cropsinsilico/tissue-specific-FBA-models): glutaminebiosynthesis
Organism: an organism or community that the file does not name
3 reactions.

1. GLUTAMINESYN-RXN:Glutamate--ammonia ligase, EC 6.3.1.2
   0.35 aATP + L-Glutamate + NH3 + 0.65 ATP => L-Glutamine + 0.3 aPi + 0.55 H+ + 0.7 Pi + 0.5 ADP + 0.5 aADP  (cytoplasm)

2. GLUTAMINESYN-RXN:Glutamate--ammonia ligase, EC 6.3.1.2
   0.1 aATP + L-Glutamate + 0.9 ATP + NH3 => 0.9 H+ + 0.2 aADP + 0.8 ADP + L-Glutamine + Pi  (mitochondrion)

3. GLUTAMINESYN-RXN:Glutamate--ammonia ligase, EC 6.3.1.2
   NH3 + 0.1 aATP + L-Glutamate + 0.9 ATP => L-Glutamine + 0.2 aADP + 0.8 ADP + 0.9 H+ + Pi  (plastid)